AGORA 1.03 Roseburia intestinalis L1-82: genome-scale metabolic model of Roseburia intestinalis L1-82
AGORA reconstructs the metabolism of human gut microbes semi-automatically (Magnusdottir et al. 2017, PMID 27893703).

The model has 1135 reactions, 1021 metabolites and 745 genes. Metabolites by compartment: cytosol 885, extracellular space 136.

Subsystems (reactions, genes):
- Exchange/demand reaction: 147, 121
- Glycerophospholipid metabolism: 142, 21
- Transport, extracellular: 126, 116
- Fatty acid synthesis: 102, 11
- Nucleotide interconversion: 59, 31
- Cell wall biosynthesis: 39, 30
- Starch and sucrose metabolism: 29, 26
- Glycolysis/gluconeogenesis: 28, 28
- Pyrimidine synthesis: 25, 20
- Valine, leucine, and isoleucine metabolism: 24, 16
- Vitamin B12 metabolism: 18, 11
- Peptide metabolism: 18, 3
- Arginine and proline metabolism: 17, 20
- Pentose phosphate pathway: 16, 18
- Pyruvate metabolism: 15, 18
- Aminosugar metabolism: 15, 22
- Methionine and cysteine metabolism: 15, 13
- Plant polysaccharide degradation: 15, 10
- NAD metabolism: 15, 9
- Glycine, serine, alanine, and threonine metabolism: 14, 13
- Purine catabolism: 13, 7
- Folate metabolism: 13, 8
- Terpenoid backbone biosynthesis: 13, 10
- Pentose and glucuronate interconversions: 12, 13
- Pyrimidine catabolism: 12, 8
- Purine synthesis: 11, 10
- Vitamin B2 metabolism: 11, 10
- Histidine metabolism: 11, 11
- Phenylalanine metabolism: 11, 16
- Tryptophan metabolism: 10, 11
- CoA synthesis: 10, 7
- Alanine and aspartate metabolism: 10, 15
- Lysine metabolism: 8, 9
- Fatty acid oxidation: 8, 4
- Thiamine metabolism: 8, 15
- Fructose and mannose metabolism: 8, 8
- Butanoate metabolism: 6, 2
- Urea cycle: 6, 6
- Vitamin B6 metabolism: 5, 6
- Biotin metabolism: 5, 5
- Citric acid cycle: 5, 8
- Galactose metabolism: 5, 20
- Glutamate metabolism: 5, 6
- Bile acid metabolism: 4, 1
- Unassigned: 4, 5
- Sulfur metabolism: 3, 5
- Reactions with no subsystem: 3, 16
- Cholesterol metabolism: 3, 2
- Glyoxylate and dicarboxylate metabolism: 3, 6
- Inositol phosphate metabolism: 3, 1
- Propanoate metabolism: 3, 3
- Tyrosine metabolism: 3, 3
- Nucleotide sugar metabolism: 2, 3
- Lipopolysaccharide biosynthesis: 2, 2
- Nucleotide salvage pathway: 2, 1
- Tropane, piperidine and pyridine alkaloid biosynthesis: 1, 0
- Glutathione metabolism: 1, 3
- beta-Alanine metabolism: 1, 1
- Nitrogen metabolism: 1, 0
- Heme synthesis: 1, 1
- tRNA Charging: 1, 1
- Miscellaneous: 1, 0
- Squalene and cholesterol synthesis: 1, 1
- Naphthalene degradation: 1, 1
- Benzoate degradation: 1, 1
- Oxidative phosphorylation: 1, 1
- Others: 1, 0
- Biosynthesis of siderophore group nonribosomal peptides: 1, 1
- Selenoamino acid metabolism: 1, 1
- ROS detoxification: 1, 3

Biomass reaction biomass525: 0.0078094 acyl carrier protein + 0.092476 Peptidoglycan polymer (n subunits) + 0.50006 L-alanine + 0.0078094 S-Adenosyl-L-methionine + 0.28827 L-argininium(1+) + 0.23468 L-asparagine + 0.23468 L-aspartate(1-) + 40.1701 ATP + 0.0078094 calcium(2+) + 0.0078094 Chloride + 0.0078094 Coenzyme A + 0.0078094 Co2+ + 0.12988 CTP + 0.0078094 Cu2+ + 0.08898 L-cysteine + 0.011747 dATP + 0.011747 dCTP + 0.011747 dGTP + DNA replication + 0.011747 dTTP + 0.0078094 Flavin adenine dinucleotide oxidized + 0.0078094 Fe2+ + 0.0078094 Fe3+ + 0.25601 L-glutamine + 0.25601 L-glutamate(1-) + 0.5958 Glycine + 0.2091 GTP + 34.7965 Water + 0.092623 L-histidine + 0.28255 L-isoleucine + 0.0078094 potassium + 0.43866 L-leucine + 0.33355 L-lysinium(1+) + 0.14934 L-methionine + 0.0078094 magnesium + 0.0078094 Mn2+ + 0.0078094 Nicotinamide adenine dinucleotide + 0.0078094 Nicotinamide adenine dinucleotide phosphate + 0.18056 L-phenylalanine + 0.21543 L-proline + Protein biosynthesis + 0.0078094 Pyridoxal 5-phosphate + 0.0078094 Riboflavin + RNA transcription + 0.2097 L-serine + 0.0078094 sulfate + 0.24665 L-threonine + 0.055157 L-tryptophan + 0.13425 L-tyrosine + 0.092476 Undecaprenyl diphosphate + 0.14027 UTP + 0.4116 L-valine + 0.0078094 Zinc => 0.092476 Peptidoglycan polymer (n-1 subunits) + 40 ADP + 0.0078094 apoprotein + Produced biomass + 40 proton + 39.9922 hydrogenphosphate + 0.6024 Diphosphate